Reactions with no subsystem in Mycoplasma haemofelis (strain Ohio2)
Subsystem of Path2Models BMID000000142144, a genome-scale metabolic model of Mycoplasma haemofelis (strain Ohio2). It holds 1 reaction.

1. BIOMASS_REACTION
   glycine + L-tyrosine zwitterion + L-aspartate(1-) + L-lysinium(1+) + L-threonine zwitterion + L-isoleucine zwitterion + L-leucine zwitterion + L-valine zwitterion + L-argininium(1+) + L-asparagine zwitterion + glutamate(1-) + L-glutamine zwitterion + L-proline + L-histidine zwitterion + L-alanine zwitterion + L-serine + L-cysteine zwitterion + L-methionine zwitterion + L-phenylalanine + L-tryptophan zwitterion + AMP + GMP(3-) + CMP + UMP(2-) + dAMP + dGMP(2-) + dCMP(2-) + dTMP + glycogen + ATP → ADP + phosphate + biomass  (biomass)